One subsystem of 1207470.4 (emmamglass/PATHGENN), a genome-scale metabolic model of Streptococcus pyogenes M1 476: 14 reactions and 15 genes.
The model file names no subsystems; reactions are grouped by the subsystem or pathway that their identifiers have in BiGG, VMH, KEGG or MetaCyc, so a group may be only a fragment of its pathway.
The model names genes by KEGG entries, such as spy:SPy_0902. These are probably homologs, not this organism's own genes.

reaction | equation | compartment | EC | gene rule | PMID
4-Guanidinobutanamide amidohydrolase | 4-Guanidinobutanamide + H2O -> 4-Guanidinobutanoate + NH3 | cytosol | 3.5.1.4 | spy:SPy_0902 or lagg:B0E33_10030 or vei:Veis_0353 | -
HPROa | trans-4-Hydroxy-L-proline + NAD <-> 3-Hydroxy-L-1-pyrroline-5-carboxylate + NADH + 2 H+ | cytosol | 1.5.1.2 | spy:SPy_0112 or fpla:A4U99_07255 | -
L-hydroxyproline dehydrogenase (NADP) | NADP + trans-4-Hydroxy-L-proline <-> NADPH + 2 H+ + 3-Hydroxy-L-1-pyrroline-5-carboxylate | cytosol | 1.5.1.2 | spy:SPy_0112 or fpla:A4U99_07255 | -
Creatinine amidohydrolase | Creatinine + H2O <-> Creatine | cytosol | 3.5.2.10 | crs:FQB35_12790 | -
L-Ornithine Ammonia-Lyase (Cyclizing; L-Proline-Forming) | Ornithine -> L-Proline + NH3 | cytosol | 4.3.1.12 | car:cauri_1343 | -
1-pyrroline-5-carboxylate reductase | L-Proline + NADP <-> 1-Pyrroline-5-carboxylate + NADPH + 2 H+ | cytosol | 1.5.1.2 | spy:SPy_0112 or fpla:A4U99_07255 | -
1-pyrroline-5-carboxylate reductase | NAD + L-Proline <-> NADH + 2 H+ + 1-Pyrroline-5-carboxylate | cytosol | 1.5.1.2 | spy:SPy_0112 or fpla:A4U99_07255 | -
Proline Racemase | L-Proline -> D-Proline | cytosol | 5.1.1.4 | hdi:HDIA_0807 | -
ARGININE-DEIMINASE-RXN | L-Arginine + H2O -> Citrulline + NH3 | cytosol | 3.5.3.6 | spy:SPy_1547 | -
Carbamoyl-phosphate:L-ornithine carbamoyltransferase | Ornithine + Carbamoylphosphate -> Phosphate + H+ + Citrulline | cytosol | 2.1.3.3 | spy:SPy_1544 | -
ATP-L-glutamate 5-phosphotransferase | ATP + L-Glutamate <-> ADP + L-Glutamyl 5-phosphate | cytosol | 2.7.2.11 | spy:SPy_1672 | -
Glutamate-5-Semialdehyde Dehydrogenase, Glyoxysome | L-Glutamyl 5-phosphate + NADPH + H+ -> L-Glutamate5-semialdehyde + NADP + Phosphate | cytosol | 1.2.1.41 | sph:MGAS10270_Spy1488 or spy:SPy_1670 | -
Urea-1-carboxylate amidohydrolase | Allophanate + H2O + 3 H+ -> 2 CO2 + 2 NH3 | cytosol | 3.5.1.54 | ndp:E2C04_14660 | -
Acetyl-Coa:Putrescine N-Acetyltransferase | Putrescine + Acetyl-CoA -> N-Acetylputrescine + CoA + H+ | cytosol | 2.3.1.57 | fpe:Ferpe_0689 | -

Genes: spy:SPy_0902, lagg:B0E33_10030, vei:Veis_0353, spy:SPy_0112, fpla:A4U99_07255, hdi:HDIA_0807, crs:FQB35_12790, car:cauri_1343, sph:MGAS10270_Spy1488, spy:SPy_1670, spy:SPy_1547, spy:SPy_1544, spy:SPy_1672, ndp:E2C04_14660, fpe:Ferpe_0689

Subsystem: Arginine and proline metabolism